Synthesis and degradation of ketone bodies in Streptococcus dysgalactiae subsp. equisimilis AC-2713
Subsystem of Path2Models BMID000000142589, a genome-scale metabolic model of Streptococcus dysgalactiae subsp. equisimilis AC-2713. It holds 3 reactions and 4 genes.
The model assigns no subsystems; reactions are grouped by the KEGG pathway of their KEGG reaction, so a group may be only a fragment of its pathway. Arrows are two-way because the pipeline did not curate directions.

- H(+) + CoA + (3S)-3-hydroxy-3-methylglutaryl-CoA(5-) <=> acetoacetyl-CoA(4-) + H2O + acetyl-CoA(4-) in the intracellular. acetyl-CoA:acetoacetyl-CoA C-acetyltransferase (thioester-hydrolysing, carboxymethyl-forming) (EC 2.3.3.10, 4.1.3.5), encoded by SDSE_0880. KEGG R01978.
- CoA + acetoacetyl-CoA(4-) <=> 2 acetyl-CoA(4-) in the intracellular. Acetyl-CoA:acetyl-CoA C-acetyltransferase (EC 2.3.1.16, 2.3.1.9), encoded by SDSE_0591 or SDSE_1795. KEGG R00238.
- (R)-3-hydroxybutanoate + NAD(+) <=> H(+) + NADH(2-) + acetoacetate in the intracellular. (R)-3-Hydroxybutanoate:NAD+ oxidoreductase (EC 1.1.1.30), encoded by SDSE_1798. KEGG R01361.

Genes: SDSE_0591, SDSE_1795, SDSE_0880, SDSE_1798